bin20.mdl (vicru93/Community-scale-metabolic-modelling-in-AD): genome-scale metabolic model of an organism or community that the file does not name
File bin20.mdl.xml in the GitHub repository vicru93/Community-scale-metabolic-modelling-in-AD.

The model has 850 reactions, 876 metabolites and 902 genes. Metabolites by compartment: cytosol 806, extracellular space 70.
The model file names no subsystems; reactions are grouped by the subsystem or pathway that their identifiers have in BiGG, VMH, KEGG or MetaCyc, so a group may be only a fragment of its pathway.

Subsystems (reactions, genes):
- Reactions with no subsystem: 89, 250
- Exchange and demand reactions: 72, 0
- Purine metabolism: 55, 61
- Glycerophospholipid metabolism: 39, 23
- Transport: 34, 36
- Fatty acid biosynthesis: 33, 23
- Pyrimidine metabolism: 31, 37
- Lipopolysaccharide biosynthesis: 18, 27
- Porphyrin and chlorophyll metabolism: 18, 2
- Glycolysis / Gluconeogenesis: 17, 40
- Alanine, aspartate and glutamate metabolism: 17, 26
- Cysteine and methionine metabolism: 17, 20
- Nicotinate and nicotinamide metabolism: 16, 24
- Histidine metabolism: 15, 9
- Arginine and proline metabolism: 14, 16
- Transport, Inner Membrane: 14, 7
- Transport, extracellular: 14, 7
- Lysine biosynthesis: 13, 14
- Folate biosynthesis: 12, 21
- Pantothenate and CoA biosynthesis: 12, 10
- Glycine, serine and threonine metabolism: 12, 21
- Fatty acid elongation: 12, 4
- Valine, leucine and isoleucine degradation: 12, 20
- Citrate cycle (TCA cycle): 11, 18
- Terpenoid backbone biosynthesis: 11, 12
- Riboflavin metabolism: 9, 7
- One carbon pool by folate: 9, 6
- Peptidoglycan biosynthesis: 8, 10
- Amino sugar and nucleotide sugar metabolism: 8, 11
- Ubiquinone and other terpenoid-quinone biosynthesis: 8, 6
- Valine, leucine and isoleucine biosynthesis: 8, 4
- Galactose metabolism: 7, 10
- Streptomycin biosynthesis: 6, 20
- Vitamin B6 metabolism: 6, 12
- Cell Envelope Biosynthesis: 6, 3
- Inorganic Ion Transport and Metabolism: 6, 10
- Transport, Outer Membrane Porin: 6, 1
- Alternate Carbon Metabolism: 5, 8
- Fatty Acid Degradation: 5, 8
- Pentose phosphate pathway: 5, 12
- biotin biosynthesis I: 5, 4
- Cofactor and Prosthetic Group Biosynthesis: 5, 0
- Carotenoid biosynthesis: 4, 3
- Methane metabolism: 4, 8
- Murein Recycling: 4, 12
- Propanoate metabolism: 4, 8
- Pyruvate metabolism: 4, 10
- superpathway of chorismate metabolism: 4, 2
- Oxidative Phosphorylation: 3, 8
- Fructose and mannose metabolism: 3, 6
- Glycerolipid metabolism: 3, 6
- Butanoate metabolism: 3, 5
- D-Glutamine and D-glutamate metabolism: 3, 6
- Glutathione metabolism: 3, 7
- beta-Alanine metabolism: 3, 6
- staphyloxanthin biosynthesis: 3, 1
- Amino Acid Metabolism: 2, 6
- Taurine and hypotaurine metabolism: 2, 4
- Inositol phosphate metabolism: 2, 2
- Carbon fixation in photosynthetic organisms: 2, 6
- Lipoic acid metabolism: 2, 2
- Murein Biosynthesis: 2, 6
- Lysine degradation: 2, 4
- Nitrogen metabolism: 2, 2
- Citric Acid Cycle: 2, 4
- Tryptophan metabolism: 2, 4
- Fatty acid activation: 2, 3
- D-Alanine metabolism: 2, 4
- Starch and sucrose metabolism: 2, 4
- long-chain fatty acid activation: 2, 3
- Nucleotide Salvage Pathway: 2, 2
- Transport, Mitochondrial: 2, 0
- Phenylalanine, tyrosine and tryptophan biosynthesis: 2, 0
- Thiamine metabolism: 2, 0
- Biosynthesis of siderophore group nonribosomal peptides: 1, 2
- Benzoate degradation: 1, 4
- Pentose and glucuronate interconversions: 1, 3
- superpathway of (Kdo)2-lipid A biosynthesis: 1, 2
- Selenoamino acid metabolism: 1, 2
- L-lysine biosynthesis I: 1, 2
- Peptidoglycan Metabolism: 1, 2
- Purine and Pyrimidine Biosynthesis: 1, 2
- superoxide radicals degradation: 1, 2
- Respiration: 1, 2
- Oxidoreduction of electron transfer metabolites: 1, 40
- Glyoxylate and dicarboxylate metabolism: 1, 2
- rubber biosynthesis: 1, 2
- Lipid A-core biosynthesis (E. coli K-12): 1, 6
- Tyrosine metabolism: 1, 2
- Methionine Metabolism: 1, 2
- vancomycin resistance I: 1, 2
- acetoin degradation: 1, 2
- Sulfur metabolism: 1, 2
- aerobic respiration I (cytochrome c): 1, 6
- Carbon fixation pathways in prokaryotes: 1, 4
- Nucleotide Metabolism: 1, 2
- Aminobenzoate degradation: 1, 2
- 9-decynoate biosynthesis: 1, 2
- Cofactor and Prosthetic Group Metabolism: 1, 2
- sedoheptulose bisphosphate bypass: 1, 4
- pyruvate fermentation to ethanol II: 1, 1
- Phenylalanine metabolism: 1, 4
- Sphingolipid metabolism: 1, 2
- pyruvate fermentation to acetate and lactate I: 1, 2
- coenzyme B/coenzyme M regeneration III (coenzyme F420-dependent): 1, 6
- ATP biosynthesis: 1, 14
- methylerythritol phosphate pathway I: 1, 2
- lipoate biosynthesis and incorporation III (Bacillus): 1, 2
- Entner-Doudoroff pathway III (semi-phosphorylative): 1, 2
- thioredoxin pathway: 1, 2
- glycogen degradation I: 1, 2
- thiazole component of thiamine diphosphate biosynthesis I: 1, 5
- aminopropanol phosphate biosynthesis II: 1, 0
- Transport, Peroxisomal: 1, 0
- L-lysine degradation VII: 1, 0
- Transport, Nuclear: 1, 0
- Teichoic acid biosynthesis: 1, 0
- Fatty acid synthesis: 1, 0
- Cofactor Metabolism: 1, 0
- Cysteine Metabolism: 1, 0

Biomass reaction GramNegativeBiomass: 0.0121667 DNA + 0.544167 Protein + 0.191167 mRNA + 0.00160004 CoA + 0.00160004 ACP + 0.00160004 NAD + 0.00160004 NADP + 0.00160004 K+ + 0.00160004 Mg + 0.00160004 fe3 + 0.00160004 Ca2+ + 0.00160004 Cl- + 0.00160004 Co2+ + 0.00160004 Cu2+ + 0.00160004 FAD + 0.00160004 Fe2+ + 0.00160004 Mn2+ + 0.00160004 Sulfate + 0.00160004 Zn2+ + 0.00160004 Pyridoxal phosphate + 0.00160004 Riboflavin + 0.00160004 S-Adenosyl-L-methionine + 0.00160004 10-Formyltetrahydrofolate + 0.00160004 Tetrahydrofolate + 0.00160004 5-Methyltetrahydrofolate + 0.00160004 GSH + 0.00160004 Heme + 0.00160004 Siroheme + 0.00160004 Spermidine + 0.00160004 Putrescine + 0.00160004 TPP + 0.00160004 Ubiquinone-8 + 0.00160004 2-Demethylmenaquinone 8 + 0.00160004 Menaquinone 8 + 0.00160004 Calomide + 0.0248035 Stearoylcardiolipin (B. subtilis) + 0.0248035 Phosphatidylglycerol dioctadecanoyl + 0.0248035 phosphatidylethanolamine dioctadecanoyl + 0.0320793 Lauroyl-KDO2-lipid IV(A) + 0.0320793 Bactoprenyl diphosphate + 0.0320793 Peptidoglycan polymer (n subunits) + 40 ATP + 40 H2O => 0.00160004 apo-ACP + 39.9984 Phosphate + 0.00160004 Dimethylbenzimidazole + 0.00160004 Cobinamide + 0.0320793 Peptidoglycan polymer (n-1 subunits) + 40 ADP + 40 H+ + Biomass